One subsystem of Lactobacillus parabuchneri strain FAM23282 (Tjmoutinho/Lactobacillus), a genome-scale metabolic model of Lentilactobacillus parabuchneri: 8 reactions and 6 genes.
The model file names no subsystems; reactions are grouped by the subsystem or pathway that their identifiers have in BiGG, VMH, KEGG or MetaCyc, so a group may be only a fragment of its pathway.

1. D-ribulose 5-phosphate formate-lyase (L-3,4-dihydroxybutan-2-one 4-phosphate-forming), EC 4.1.99.12
   D-Ribulose5-phosphate => Formate + H+ + 3-4-dihydroxy-2-butanone4-phosphate  (cytosol)
   Genes: 152331_._25_._peg_._2339 and 152331_._25_._peg_._2339

2. 5-amino-6-(D-ribitylamino)uracil butanedionetransferase, EC 2.5.1.78
   4--1-D-Ribitylamino-5-aminouracil + 3-4-dihydroxy-2-butanone4-phosphate <=> 2 H2O + Phosphate + H+ + 6-7-Dimethyl-8--1-D-ribityllumazine  (cytosol)
   Genes: 152331_._25_._peg_._2338

3. 6,7-Dimethyl-8-(1-D-ribityl)lumazine:6,7-dimethyl-8-(1-D-ribityl)lumazine 2,3-butanediyltransferase, EC 2.5.1.9
   H+ + 2 6-7-Dimethyl-8--1-D-ribityllumazine => Riboflavin + 4--1-D-Ribitylamino-5-aminouracil  (cytosol)
   Genes: 152331_._25_._peg_._2340

4. ATP:riboflavin 5'-phosphotransferase, EC 2.7.1.26
   ATP + Riboflavin <=> ADP + FMN + H+  (cytosol)
   Genes: 152331_._25_._peg_._2179 and 152331_._25_._peg_._2179

5. ATP:FMN adenylyltransferase, EC 2.7.7.2
   ATP + FMN => PPi + FAD  (cytosol)
   Genes: 152331_._25_._peg_._2179 and 152331_._25_._peg_._2179

6. GTP 7,8-8,9-dihydrolase (diphosphate-forming), EC 3.5.4.25
   3 H2O + GTP => PPi + Formate + 3 H+ + 2,5-Diamino-6-(5'-phosphoribosylamino)-4-pyrimidineone  (cytosol)
   Genes: 152331_._25_._peg_._2339

7. 2,5-Diamino-6-hydroxy-4-(5-phosphoribosylamino)-pyrimidine 2-aminohydrolase, EC 3.5.4.26
   H2O + H+ + 2,5-Diamino-6-(5'-phosphoribosylamino)-4-pyrimidineone => NH3 + 5-Amino-6--5-phosphoribosylaminouracil  (cytosol)
   Genes: (152331_._25_._peg_._2341 and 152331_._25_._peg_._2341) or 152331_._25_._peg_._1269

8. 5-amino-6-(5-phosphoribitylamino)uracil:NADP+ 1'-oxidoreductase, EC 1.1.1.193
   NADP + 5-Amino-6--5-phosphoribitylaminouracil <=> NADPH + H+ + 5-Amino-6--5-phosphoribosylaminouracil  (cytosol)
   Genes: 152331_._25_._peg_._2341 or 152331_._25_._peg_._2341

Genes: 152331_._25_._peg_._2339, 152331_._25_._peg_._2179, 152331_._25_._peg_._2338, 152331_._25_._peg_._2340, 152331_._25_._peg_._2341, 152331_._25_._peg_._1269

Subsystem: Riboflavin metabolism